KBase model GCF_000284615.1: Pyrimidine metabolism
Organism: Marinobacter nauticus ATCC 49840
33 reactions and 33 genes.
The model file names no subsystems; reactions are grouped by the subsystem or pathway that their identifiers have in BiGG, VMH, KEGG or MetaCyc, so a group may be only a fragment of its pathway.

reaction | equation | compartment | EC | gene rule | PMID
ATP:CMP phosphotransferase | ATP + CMP + H+ <=> ADP + CDP | cytosol | 2.7.4.14, 2.7.4.25 | cmk [MARHY_RS10710] | -
2'-Deoxycytidine diphosphate:oxidized-thioredoxin 2'-oxidoreductase | CDP + trdrd => H2O + dCDP + trdox | cytosol | 1.17.4.1 | MARHY_RS18105 or MARHY_RS18110 | -
ATP:dCDP phosphotransferase | ATP + dCDP <=> ADP + dCTP | cytosol | 2.7.4.6 | ndk [MARHY_RS10245] | -
dCTP aminohydrolase | H2O + H+ + dCTP => NH3 + dUTP | cytosol | 3.5.4.13 | dcd [MARHY_RS11155] | -
ATP:dUDP phosphotransferase | ATP + dUDP <=> ADP + dUTP | cytosol | 2.7.4.6 | ndk [MARHY_RS10245] | -
dUTP nucleotidohydrolase | H2O + dUTP => PPi + 2 H+ + dUMP | cytosol | 3.6.1.19, 3.6.1.23 | dut [MARHY_RS16500] | -
2'-Deoxyuridine 5'-monophosphate phosphohydrolase | H2O + dUMP => Phosphate + Deoxyuridine | cytosol | 3.1.3.5 | nadN [MARHY_RS01535] or surE [MARHY_RS11230] | -
5,10-Methylenetetrahydrofolate:dUMP C-methyltransferase | 5-10-Methylenetetrahydrofolate + dUMP => dTMP + Dihydrofolate | cytosol | 2.1.1.45 | MARHY_RS03900 | -
Thymidylate 5'-phosphohydrolase | H2O + dTMP => Phosphate + Thymidine | cytosol | 3.1.3.35, 3.1.3.5 | nadN [MARHY_RS01535] | -
thymidine:phosphate deoxy-alpha-D-ribosyltransferase | Phosphate + Thymidine <=> Thymine + deoxyribose-1-phosphate | cytosol | 2.4.2.2, 2.4.2.4 | MARHY_RS11095 and MARHY_RS04480 | -
ATP:dTMP phosphotransferase | ATP + H+ + dTMP <=> ADP + dTDP | cytosol | 2.7.4.12, 2.7.4.13, 2.7.4.9 | tmk [MARHY_RS06895] | -
ATP:dTDP phosphotransferase | ATP + dTDP <=> ADP + TTP | cytosol | 2.7.4.6 | ndk [MARHY_RS10245] | -
ATP:dCMP phosphotransferase | ATP + H+ + dCMP <=> ADP + dCDP | cytosol | 2.7.4.14, 2.7.4.25 | cmk [MARHY_RS10710] | -
NADPH:oxidized-thioredoxin oxidoreductase | NADPH + H+ + trdox <=> NADP + trdrd | cytosol | 1.6.4.5, 1.8.1.9 | trxB [MARHY_RS07450] | -
2'-Deoxyuridine 5'-diphosphate:oxidized-thioredoxin 2'-oxidoreductase | UDP + trdrd => H2O + dUDP + trdox | cytosol | 1.17.4.1 | MARHY_RS18105 or MARHY_RS18110 | -
ATP:CDP phosphotransferase | ATP + CDP <=> ADP + CTP | cytosol | 2.7.4.6 | ndk [MARHY_RS10245] | -
UTP:ammonia ligase(ADP-forming) | ATP + NH3 + UTP <=> ADP + Phosphate + CTP + 2 H+ | cytosol | 6.3.4.2 | pyrG [MARHY_RS11265] | -
CTP aminohydrolase | H2O + CTP + H+ => NH3 + UTP | cytosol | 3.5.4.13 | dcd [MARHY_RS11155] | -
UTP:L-glutamine amido-ligase (ADP-forming) | H2O + ATP + L-Glutamine + UTP => ADP + Phosphate + L-Glutamate + CTP + 2 H+ | cytosol | 6.3.4.2 | pyrG [MARHY_RS11265] | -
ATP:UDP phosphotransferase | ATP + UDP <=> ADP + UTP | cytosol | 2.7.4.6 | ndk [MARHY_RS10245] | -
2'-Deoxycytidine 5'-monophosphate phosphohydrolase | H2O + dCMP => Phosphate + Deoxycytidine | cytosol | 3.1.3.-, 3.1.3.5 | nadN [MARHY_RS01535] | -
Orotidine-5'-phosphate:diphosphate phospho-alpha-D-ribosyl-transferase | PRPP + Orotate => PPi + H+ + Orotidylic acid | cytosol | 2.4.2.10 | pyrE [MARHY_RS02235] | -
orotidine-5'-phosphate carboxy-lyase (UMP-forming) | H+ + Orotidylic acid => CO2 + UMP | cytosol | 4.1.1.23 | pyrF [MARHY_RS10685] | -
Uridine 5'-monophosphate phosphohydrolase | H2O + UMP => Phosphate + Uridine | cytosol | 3.1.3.5 | nadN [MARHY_RS01535] | -
ATP:UMP phosphotransferase | ATP + H+ + UMP => ADP + UDP | cytosol | 2.7.4.14, 2.7.4.22, 2.7.4.4 | - | -
(S)-Dihydroorotate amidohydrolase | H2O + S-Dihydroorotate <=> H+ + N-Carbamoyl-L-aspartate | cytosol | 3.5.2.3 | pyrC [MARHY_RS11555] and MARHY_RS17445 | -
Cytidine-5'-monophosphate phosphohydrolase | H2O + CMP => Phosphate + Cytidine | cytosol | 3.1.3.5, 3.1.3.91 | nadN [MARHY_RS01535] | -
ITP:cytidine 5'-phosphotransferase | ITP + Cytidine <=> CMP + H+ + IDP | cytosol | 2.7.1.48 | cmk [MARHY_RS10710] | -
uracil hydro-lyase (adding D-ribose 5-phosphate;pseudouridine-5'-phosphate-forming) | Uracil + ribose-5-phosphate => H2O + Pseudouridine 5'-phosphate | cytosol | 3.2.-.-, 4.2.1.70 | (truB [MARHY_RS15210] and truA [MARHY_RS08285]) or (rluB [MARHY_RS10040] and MARHY_RS16700 and MARHY_RS13395 and rluD [MARHY_RS03600] and MARHY_RS07410 and MARHY_RS07725 and rluC [MARHY_RS06830]) | -
UMP:diphosphate phospho-alpha-D-ribosyltransferase | Uracil + PRPP => PPi + H+ + UMP | cytosol | 2.4.2.9 | upp [MARHY_RS06325] and pyrR [MARHY_RS17455] | -
P1,P4-bis(5'-uridyl)-tetraphosphate uridylohydrolase | H2O + UppppU => UTP + H+ + UMP | cytosol | 3.6.1.17 | MARHY_RS16805 | -
hydrogen-carbonate:L-glutamine amido-ligase (ADP-forming, carbamate-phosphorylating) | H2O + 2 ATP + L-Glutamine + H2CO3 => 2 ADP + Phosphate + L-Glutamate + 2 H+ + Carbamoylphosphate | cytosol | 6.3.5.5 | carB [MARHY_RS15275] and carA [MARHY_RS15280] | -
Carbamoyl-phosphate:L-aspartate carbamoyltransferase | L-Aspartate + Carbamoylphosphate => Phosphate + H+ + N-Carbamoyl-L-aspartate | cytosol | 2.1.3.2 | MARHY_RS17450 | -

Genes: cmk, ndk, nadN, pyrF, pyrE, pyrC, MARHY_RS17445, MARHY_RS11095, MARHY_RS04480, truB, truA, rluB, MARHY_RS16700, MARHY_RS13395, rluD, MARHY_RS07410, MARHY_RS07725, rluC, upp, pyrR, pyrG, MARHY_RS17450, MARHY_RS16805, dcd, carB, carA, MARHY_RS18105, MARHY_RS18110, surE, dut, tmk, trxB, MARHY_RS03900